# De Novo Triacylglycerol Biosynthesis TG(22:0/a-15:0/a-15:0) (SMP0036376, PW037278)

Organism: Homo sapiens
Category: Metabolic

## Description
A triglyceride (TG, triacylglycerol, TAG, or triacylglyceride) is an ester derived from glycerol and three fatty acids. Triglycerides are the main constituents of body fat in humans and other animals, as well as vegetable fat. They are also present in the blood to enable the bidirectional transference of adipose fat and blood glucose from the liver, and are a major component of human skin oils. (Wikipedia) De novo biosynthesis of triglycerides is also known as the phosphatidic acid pathway, and it is mainly associated with the liver and adipose tissue. All membrane-localized enzymes are coloured dark green in the image. First, dihydroxyacetone phosphate (or glycerone phosphate) from glycolysis is used by the cytosolic enzyme glycerol-3-phosphate dehydrogenase [NAD(+)] to synthesize sn-glycerol 3-phosphate. Second, the mitochondrial outer membrane enzyme glycerol-3-phosphate acyltransferase esterifies an acyl-group to the sn-1 position of sn-glycerol 3-phosphate to form 1-acyl-sn-glycerol 3-phosphate (lysophosphatidic acid or LPA). The next three steps are localized to the endoplasmic reticulum membrane. The enzyme 1-acyl-sn-glycerol-3-phosphate acyltransferase converts LPA into phosphatidic acid (1,2-diacyl-sn-glycerol 3-phosphate) by esterifying an acyl-group to the sn-2 position of the glycerol backbone. Next, magnesium-dependent phosphatidate phosphatase catalyzes the conversion of phosphatidic acid into diacylglycerol. Last, the enzyme diacylglycerol O-acyltransferase synthesizes triacylglycerol from diacylglycerol and a fatty acyl-CoA.

## Proteins
Glycerol-3-phosphate acyltransferase 1, mitochondrial (GPAM, Q9HCL2); Glycerol-3-phosphate dehydrogenase [NAD(+)], cytoplasmic (GPD1, P21695); 1-acyl-sn-glycerol-3-phosphate acyltransferase alpha (AGPAT1, Q99943); Diacylglycerol O-acyltransferase 1 (DGAT1, O75907); Phosphatidate phosphatase LPIN1 (LPIN1, Q14693)

## Metabolites
Anteisopentadecanoyl-CoA; Coenzyme A; DG(22:0/a-15:0/0:0); Dihydroxyacetone phosphate; Docosanoyl-CoA; Glycerol 3-phosphate; Hydrogen Ion; LPA(22:0/0:0); NAD; NADH; PA(22:0/a-15:0); Phosphate; TG(22:0/a-15:0/a-15:0); Water

## Reactions and transport
1. NADH + Dihydroxyacetone phosphate + Hydrogen Ion => NAD + Glycerol 3-phosphate; catalysed by Glycerol-3-phosphate dehydrogenase [NAD(+)], cytoplasmic (GPD1)
2. Docosanoyl-CoA + Glycerol 3-phosphate => Coenzyme A + LPA(22:0/0:0); catalysed by Glycerol-3-phosphate acyltransferase 1, mitochondrial (GPAM)
3. Anteisopentadecanoyl-CoA + LPA(22:0/0:0) => Coenzyme A + PA(22:0/a-15:0); catalysed by 1-acyl-sn-glycerol-3-phosphate acyltransferase alpha (AGPAT1)
4. Water + PA(22:0/a-15:0) => DG(22:0/a-15:0/0:0) + Phosphate; catalysed by Phosphatidate phosphatase LPIN1 (LPIN1)
5. Anteisopentadecanoyl-CoA + DG(22:0/a-15:0/0:0) => Coenzyme A + TG(22:0/a-15:0/a-15:0); catalysed by Diacylglycerol O-acyltransferase 1 (DGAT1)

## Linked pathways
Glycolysis via Dihydroxyacetone phosphate

## References
PMID 18238778, PMID 21873652, PMID 16214399, PMID 8944226, PMID 24549054, PMID 7772607, PMID 14702039, PMID 17974005